Pathway: Biosynthesis of secondary metabolites - Mauremys reevesii (Reeves's turtle) (part 3 of 3)
KEGG pathway mrv01110
Organism: Mauremys reevesii (Reeves's turtle) (Eukaryotes > Animals > Reptiles > Testudines)
The steps and any description are KEGG's general ones. This genome's genes are matched to them by orthology.

## Further reactions
- L-2-Aminoadipate <=> 2-Oxoadipate. L-2-Aminoadipate + 2-Oxoglutarate <=> 2-Oxoadipate + L-Glutamate (R01939, EC 2.6.1.39). Catalysed by kynurenine/2-aminoadipate aminotransferase: LOC120406045 (120406045), LOC120406164 (120406164).
- 2-Oxoadipate <=> Glutaryl-CoA. 2-Oxoadipate + CoA + NAD+ <=> Glutaryl-CoA + CO2 + NADH + H+ (R01933, EC 1.2.1.-). Catalysed by dihydrolipoyl dehydrogenase: DLD; 2-oxoglutarate dehydrogenase E2 component (dihydrolipoamide succinyltransferase): DLST; 2-oxoadipate dehydrogenase E1 component: DHTKD1 (120395232).
- Glutaryl-CoA <=> Crotonoyl-CoA. Glutaryl-CoA + Electron-transferring flavoprotein <=> Crotonoyl-CoA + Reduced electron-transferring flavoprotein + CO2 (R02488, EC 1.3.8.6). Catalysed by glutaryl-CoA dehydrogenase: GCDH (120391234).
- L-2-Aminoadipate 6-semialdehyde <=> N6-(L-1,3-Dicarboxypropyl)-L-lysine. N6-(L-1,3-Dicarboxypropyl)-L-lysine + NAD+ + H2O <=> L-Glutamate + L-2-Aminoadipate 6-semialdehyde + NADH + H+ (R02313, EC 1.5.1.9). Catalysed by alpha-aminoadipic semialdehyde synthase: AASS (120388288).
- N6-(L-1,3-Dicarboxypropyl)-L-lysine <=> L-Lysine. N6-(L-1,3-Dicarboxypropyl)-L-lysine + NADP+ + H2O <=> L-Lysine + 2-Oxoglutarate + NADPH + H+ (R00716, EC 1.5.1.8). Catalysed by alpha-aminoadipic semialdehyde synthase: AASS.
- L-2-Aminoadipate <=> L-2-Aminoadipate 6-semialdehyde. L-2-Aminoadipate 6-semialdehyde + NAD+ + H2O <=> L-2-Aminoadipate + NADH + H+ (R03102, EC 1.2.1.31). Catalysed by aldehyde dehydrogenase family 7 member A1: ALDH7A1.
- L-2-Aminoadipate <=> L-2-Aminoadipate 6-semialdehyde. L-2-Aminoadipate 6-semialdehyde + NADP+ + H2O <=> L-2-Aminoadipate + NADPH + H+ (R03103, EC 1.2.1.31). Catalysed by aldehyde dehydrogenase family 7 member A1: ALDH7A1.
- Cephalosporin C <=> (7R)-7-(5-Carboxy-5-oxopentanoyl)aminocephalosporinate. Cephalosporin C + H2O + Oxygen <=> (7R)-7-(5-Carboxy-5-oxopentanoyl)aminocephalosporinate + Ammonia + Hydrogen peroxide (R07400, EC 1.4.3.3). Catalysed by D-amino-acid oxidase: DAO (120386018).
- S-Adenosyl-L-methionine <=> S-Adenosylmethioninamine. S-Adenosyl-L-methionine + H+ <=> S-Adenosylmethioninamine + CO2 (R00178, EC 4.1.1.50). Catalysed by S-adenosylmethionine decarboxylase: AMD1 (120401004).
- L-Arginine <=> Urea + L-Ornithine. L-Arginine + H2O <=> L-Ornithine + Urea (R00551, EC 3.5.3.1). Catalysed by arginase: 120402122.
- L-Arginine <=> L-Citrulline. 2 L-Arginine + 4 Oxygen + 3 NADPH + 3 H+ <=> 2 Nitric oxide + 2 L-Citrulline + 3 NADP+ + 4 H2O (R00557, EC 1.14.13.39). Catalysed by nitric-oxide synthase, brain: NOS1 (120386165); nitric-oxide synthase, inducible: NOS2 (120387127); nitric-oxide synthase, endothelial: NOS3 (120397587).
- Propanoyl-CoA <=> (S)-Methylmalonyl-CoA. ATP + Propanoyl-CoA + HCO3- <=> ADP + Orthophosphate + (S)-Methylmalonyl-CoA (R01859, EC 6.4.1.3). Catalysed by propionyl-CoA carboxylase alpha subunit: PCCA (120384204); propionyl-CoA carboxylase beta subunit: PCCB (120372296).
- Isocitrate <=> 2-Oxoglutarate. Isocitrate + NAD+ <=> 2-Oxoglutarate + CO2 + NADH + H+ (R00709, EC 1.1.1.41). Catalysed by isocitrate dehydrogenase (NAD+): IDH3A (120373480), IDH3G (120388582), IDH3B (120406351).
- Isocitrate <=> Oxalosuccinate. Isocitrate + NADP+ <=> Oxalosuccinate + NADPH + H+ (R01899, EC 1.1.1.42). Catalysed by isocitrate dehydrogenase: IDH2 (120373337), IDH1 (120374292).
- Oxalosuccinate <=> 2-Oxoglutarate. Oxalosuccinate <=> 2-Oxoglutarate + CO2 (R00268, EC 1.1.1.42). Catalysed by isocitrate dehydrogenase: IDH2, IDH1.
- (S)-Malate <=> Fumarate. (S)-Malate <=> Fumarate + H2O (R01082, EC 4.2.1.2). Catalysed by fumarate hydratase, class II: FH (120399424).
- D-Glucose 1-phosphate <=> alpha-D-Glucose 6-phosphate (R00959, EC 5.4.2.2). Catalysed by phosphoglucomutase: PGM1 (120370663); phosphoglucomutase / phosphopentomutase: PGM2 (120406452).
- alpha-D-Glucose 6-phosphate <=> beta-D-Glucose 6-phosphate (R02739, EC 5.3.1.9). Catalysed by glucose-6-phosphate isomerase: GPI (120384215).
- beta-D-Glucose 6-phosphate <=> D-Glucono-1,5-lactone 6-phosphate. beta-D-Glucose 6-phosphate + NADP+ <=> D-Glucono-1,5-lactone 6-phosphate + NADPH + H+ (R02736, EC 1.1.1.363, 1.1.1.49). Catalysed by glucose-6-phosphate 1-dehydrogenase: G6PD (120388748); hexose-6-phosphate dehydrogenase: H6PD (120387906).
- D-Glucono-1,5-lactone 6-phosphate <=> 6-Phospho-D-gluconate. D-Glucono-1,5-lactone 6-phosphate + H2O <=> 6-Phospho-D-gluconate (R02035, EC 3.1.1.31). Catalysed by 6-phosphogluconolactonase: PGLS (120390802); hexose-6-phosphate dehydrogenase: H6PD.
- 6-Phospho-D-gluconate <=> D-Ribulose 5-phosphate. 6-Phospho-D-gluconate + NADP+ <=> D-Ribulose 5-phosphate + CO2 + NADPH + H+ (R01528, EC 1.1.1.44). Catalysed by 6-phosphogluconate dehydrogenase: PGD (120387804).
- 6-Phospho-D-gluconate <=> D-Ribulose 5-phosphate. 6-Phospho-D-gluconate + NAD+ <=> D-Ribulose 5-phosphate + CO2 + NADH + H+ (R10221, EC 1.1.1.343). Catalysed by 6-phosphogluconate dehydrogenase: PGD.
- beta-D-Glucose 6-phosphate <=> D-Glucono-1,5-lactone 6-phosphate. beta-D-Glucose 6-phosphate + NAD+ <=> D-Glucono-1,5-lactone 6-phosphate + NADH + H+ (R10907, EC 1.1.1.363). Catalysed by glucose-6-phosphate 1-dehydrogenase: G6PD.
- alpha-D-Glucose 6-phosphate <=> beta-D-Fructose 6-phosphate (R02740, EC 5.3.1.9). Catalysed by glucose-6-phosphate isomerase: GPI.
- alpha-D-Glucose 6-phosphate <=> D-Fructose 6-phosphate (R13199, EC 5.3.1.9). Catalysed by glucose-6-phosphate isomerase: GPI.
- D-Glucose 1-phosphate <=> D-Glucose 6-phosphate (R08639, EC 5.4.2.2). Catalysed by phosphoglucomutase: PGM1.
- D-Glucose 6-phosphate <=> D-Glucose. ATP + D-Glucose <=> ADP + D-Glucose 6-phosphate (R00299, EC 2.7.1.1, 2.7.1.2). Catalysed by hexokinase: HK3 (120370352), LOC120397750 (120397750), HK1 (120409247), HKDC1 (120409248); glucokinase: GCK (120399219).
- D-Glucono-1,5-lactone <=> D-Gluconic acid. D-Glucono-1,5-lactone + H2O <=> D-Gluconic acid (R01519, EC 3.1.1.17). Catalysed by gluconolactonase: LOC120395203 (120395203), LOC120395204 (120395204).
- D-Gluconic acid <=> 6-Phospho-D-gluconate. ATP + D-Gluconic acid <=> ADP + 6-Phospho-D-gluconate (R01737, EC 2.7.1.12). Catalysed by gluconokinase: IDNK (120408612).
- D-Glucose 6-phosphate <=> D-Glucose. D-Glucose 6-phosphate + H2O <=> D-Glucose + Orthophosphate (R00303, EC 3.1.3.9). Catalysed by glucose-6-phosphatase: G6PC2 (120374971), G6PC3 (120392007), LOC120392055 (120392055), LOC120392059 (120392059), LOC120392060 (120392060).
- D-Glucose 6-phosphate <=> D-Fructose 6-phosphate (R00771, EC 5.3.1.9). Catalysed by glucose-6-phosphate isomerase: GPI.
- D-Glucose 6-phosphate <=> 1D-myo-Inositol 3-phosphate (R07324, EC 5.5.1.4). Catalysed by myo-inositol-1-phosphate synthase: ISYNA1 (120391776).
- 1D-myo-Inositol 3-phosphate <=> myo-Inositol. 1D-myo-Inositol 3-phosphate + H2O <=> myo-Inositol + Orthophosphate (R01187, EC 3.1.3.25). Catalysed by myo-inositol-1(or 4)-monophosphatase: IMPA2 (120397747), IMPA1 (120397763).
- Starch <=> D-Glucose 1-phosphate. Starch + Orthophosphate <=> Amylose + D-Glucose 1-phosphate (R02111, EC 2.4.1.1). Catalysed by glycogen phosphorylase: PYGM (120369030), PYGB (120400963), PYGL (120403273); glycogen debranching enzyme: AGL (120369978).
- Starch <=> Maltose + Dextrin. Starch <=> Dextrin + Maltose (R02112, EC 3.2.1.1). Catalysed by alpha-amylase: 120370104, AMY2A (120370106).
- Maltodextrin <=> Maltose. Maltodextrin + H2O <=> Maltose (R11262, EC 3.2.1.1). Catalysed by alpha-amylase: 120370104, AMY2A.
- alpha,alpha-Trehalose <=> D-Glucose. alpha,alpha-Trehalose + H2O <=> 2 D-Glucose (R00010, EC 3.2.1.28). Catalysed by alpha,alpha-trehalase: TREH (120375717), 120375721.
- Succinate <=> Succinyl-CoA. GTP + Succinate + CoA <=> GDP + Orthophosphate + Succinyl-CoA (R00432, EC 6.2.1.4). Catalysed by succinyl-CoA synthetase alpha subunit: SUCLG1 (120406168); succinyl-CoA synthetase beta subunit: SUCLG2 (120369333), SUCLA2 (120401014).
- Succinate <=> Succinyl-CoA. ITP + Succinate + CoA <=> IDP + Orthophosphate + Succinyl-CoA (R00727, EC 6.2.1.4). Catalysed by succinyl-CoA synthetase alpha subunit: SUCLG1; succinyl-CoA synthetase beta subunit: SUCLG2, SUCLA2.
- Succinate <=> Fumarate. Quinone + Succinate <=> Hydroquinone + Fumarate (R02164, EC 1.3.5.1). Catalysed by succinate dehydrogenase (ubiquinone) flavoprotein subunit: SDHA (120399423); succinate dehydrogenase (ubiquinone) iron-sulfur subunit: SDHB (120387628); succinate dehydrogenase (ubiquinone) cytochrome b560 subunit: SDHC (120390194).
- L-Threonine <=> Glycine. L-Threonine <=> Glycine + Acetaldehyde (R00751, EC 4.1.2.48). Catalysed by threonine aldolase: 120383840.
- L-Threonine <=> 2-Oxobutanoate. L-Threonine <=> 2-Oxobutanoate + Ammonia (R00996, EC 4.3.1.19). Catalysed by threonine dehydratase: LOC120368875; L-serine/L-threonine ammonia-lyase: SDSL, 120385934.
- Fe-coproporphyrin III <=> Coproporphyrin III. Fe-coproporphyrin III + 2 H+ <=> Coproporphyrin III + Fe2+ (R11329, EC 4.99.1.9). Catalysed by protoporphyrin/coproporphyrin ferrochelatase: FECH.
- Aminofructose 6-phosphate <=> Iminoerythrose 4-phosphate. Aminofructose 6-phosphate + D-Ribose 5-phosphate <=> Iminoerythrose 4-phosphate + Sedoheptulose 7-phosphate (R06590, EC 2.2.1.1). Catalysed by transketolase: TKT, TKTL1.
- Cadaverine <=> 5-Aminopentanal. Cadaverine + H2O + Oxygen <=> 5-Aminopentanal + Ammonia + Hydrogen peroxide (R06740, EC 1.4.3.21). Catalysed by primary-amine oxidase: AOC3, LOC120392048.
- AMP <=> ADP. ADP + H2O <=> AMP + Orthophosphate (R00122, EC 3.6.1.5). Catalysed by apyrase: ENTPD1, 120386571, 120386589, 120386878, ENTPD3.
- AMP <=> ADP. ATP + AMP <=> 2 ADP (R00127, EC 2.7.4.3). Catalysed by adenylate kinase: AK4 (120369643), AK5 (120370813), 120379411, AK1 (120386726), AK8 (120386809), AK2 (120389317), 120391012, AK7 (120403293); adenylate kinase: AK6 (120408332); adenylate/nucleoside-diphosphate kinase: AK9.
- AMP <=> IMP. AMP + H2O <=> IMP + Ammonia (R00181, EC 3.5.4.6). Catalysed by AMP deaminase: AMPD1 (120402782), AMPD3 (120403868), AMPD2 (120404273).
- IMP <=> 1-(5'-Phosphoribosyl)-5-formamido-4-imidazolecarboxamide. IMP + H2O <=> 1-(5'-Phosphoribosyl)-5-formamido-4-imidazolecarboxamide (R01127, EC 3.5.4.10). Catalysed by phosphoribosylaminoimidazolecarboxamide formyltransferase / IMP cyclohydrolase: ATIC (120374663).
- IMP <=> Xanthosine 5'-phosphate. IMP + NAD+ + H2O <=> Xanthosine 5'-phosphate + NADH + H+ (R01130, EC 1.1.1.205). Catalysed by IMP dehydrogenase: 120394855, IMPDH1 (120395658), IMPDH2 (120409206).
- Xanthosine 5'-phosphate <=> Xanthine. Xanthosine 5'-phosphate + Diphosphate <=> Xanthine + 5-Phospho-alpha-D-ribose 1-diphosphate (R02142, EC 2.4.2.8). Catalysed by hypoxanthine phosphoribosyltransferase: HPRT1 (120371813).
- Xanthosine 5'-phosphate <=> Xanthosine. Xanthosine 5'-phosphate + H2O <=> Xanthosine + Orthophosphate (R02719, EC 3.1.3.5). Catalysed by 5'-nucleotidase: NT5C2 (120369549), NT5M (120373860), NT5C (120383379), NT5C1A (120389151), LOC120399064 (120399064), LOC120400685 (120400685), LOC120405363 (120405363), LOC120408137 (120408137); 5'-nucleotidase: NT5E (120402136).
- Xanthosine <=> Xanthine. Xanthosine + Orthophosphate <=> Xanthine + alpha-D-Ribose 1-phosphate (R02297, EC 2.4.2.1). Catalysed by purine-nucleoside phosphorylase: PNP (120381318).
- AMP <=> ADP. Nucleoside triphosphate + AMP <=> NDP + ADP (R00333, EC 2.7.4.10). Catalysed by nucleoside-triphosphate--adenylate kinase: AK3 (120407693).
- L-Asparagine <=> L-Aspartate. L-Asparagine + H2O <=> L-Aspartate + Ammonia (R00485, EC 3.5.1.1). Catalysed by L-asparaginase / beta-aspartyl-peptidase: ASRGL1 (120401421), 120401495.
- Sulfate <=> Adenylyl sulfate. ATP + Sulfate <=> Diphosphate + Adenylyl sulfate (R00529, EC 2.7.7.4). Catalysed by 3'-phosphoadenosine 5'-phosphosulfate synthase: PAPSS2 (120369103), PAPSS1 (120406219).
- L-Asparagine <=> L-Aspartate. ATP + L-Aspartate + L-Glutamine + H2O <=> AMP + Diphosphate + L-Asparagine + L-Glutamate (R00578, EC 6.3.5.4). Catalysed by asparagine synthase (glutamine-hydrolysing): ASNS (120397616).
- N-Acetylornithine <=> L-Ornithine. N-Acetylornithine + H2O <=> Acetate + L-Ornithine (R00669, EC 3.5.1.14). Catalysed by aminoacylase: ACY1 (120409215).
- (S)-Lactate <=> Pyruvate. (S)-Lactate + NAD+ <=> Pyruvate + NADH + H+ (R00703, EC 1.1.1.27). Catalysed by L-lactate dehydrogenase: 120404984, LDHB (120409602).
- Ethanol <=> Acetaldehyde. Ethanol + NADP+ <=> Acetaldehyde + NADPH + H+ (R00746, EC 1.1.1.2). Catalysed by alcohol dehydrogenase (NADP+): AKR1A1 (120370927).
- Ethanol <=> Acetaldehyde. Ethanol + NAD+ <=> Acetaldehyde + NADH + H+ (R00754, EC 1.1.1.1). Catalysed by S-(hydroxymethyl)glutathione dehydrogenase / alcohol dehydrogenase: 120406146; alcohol dehydrogenase 1/7: 120405725.
- 5-Phosphoribosylamine <=> 5-Phospho-alpha-D-ribose 1-diphosphate. 5-Phosphoribosylamine + Diphosphate + L-Glutamate <=> L-Glutamine + 5-Phospho-alpha-D-ribose 1-diphosphate + H2O (R01072, EC 2.4.2.14). Catalysed by amidophosphoribosyltransferase: PPAT (120405756).
- L-Leucine <=> 4-Methyl-2-oxopentanoate. L-Leucine + 2-Oxoglutarate <=> 4-Methyl-2-oxopentanoate + L-Glutamate (R01090, EC 2.6.1.42). Catalysed by branched-chain amino acid aminotransferase: BCAT2, BCAT1.
- Butanoyl-CoA <=> Crotonoyl-CoA. Butanoyl-CoA + FAD <=> FADH2 + Crotonoyl-CoA (R01175, EC 1.3.3.6, 1.3.8.1, 1.3.8.7). Catalysed by acyl-CoA oxidase: ACOX1, ACOX3; butyryl-CoA dehydrogenase: ACADS (120386097); acyl-CoA dehydrogenase: ACADM (120370091); short-chain 2-methylacyl-CoA dehydrogenase: ACADSB (120409153).
- alpha-D-Glucose <=> beta-D-Glucose (R01602, EC 5.1.3.3). Catalysed by aldose 1-epimerase: GALM (120401835).
- beta-D-Glucose <=> beta-D-Glucose 6-phosphate. ATP + beta-D-Glucose <=> ADP + beta-D-Glucose 6-phosphate (R01600, EC 2.7.1.1, 2.7.1.2). Catalysed by hexokinase: HK3, LOC120397750, HK1, HKDC1; glucokinase: GCK.
- beta-D-Glucose <=> beta-D-Glucose 6-phosphate. beta-D-Glucose + ADP <=> beta-D-Glucose 6-phosphate + AMP (R09086, EC 2.7.1.147). Catalysed by ADP-dependent glucokinase: ADPGK (120373296).
- alpha-D-Glucose <=> alpha-D-Glucose 6-phosphate. ATP + alpha-D-Glucose <=> ADP + alpha-D-Glucose 6-phosphate (R01786, EC 2.7.1.1, 2.7.1.2). Catalysed by hexokinase: HK3, LOC120397750, HK1, HKDC1; glucokinase: GCK.
- (S)-3-Hydroxybutanoyl-CoA <=> Acetoacetyl-CoA. (S)-3-Hydroxybutanoyl-CoA + NAD+ <=> Acetoacetyl-CoA + NADH + H+ (R01975, EC 1.1.1.35). Catalysed by 3-hydroxyacyl-CoA dehydrogenase: HADH (120405978); enoyl-CoA hydratase / 3-hydroxyacyl-CoA dehydrogenase / 3,2-trans-enoyl-CoA isomerase: EHHADH (120372509).
- 2-Hexaprenyl-3-methyl-5-hydroxy-6-methoxy-1,4-benzoquinone <=> Ubiquinone-6. 2-Hexaprenyl-3-methyl-5-hydroxy-6-methoxy-1,4-benzoquinone + S-Adenosyl-L-methionine <=> Ubiquinone-6 + S-Adenosyl-L-homocysteine (R02175, EC 2.1.1.64). Catalysed by polyprenyldihydroxybenzoate methyltransferase / 3-demethylubiquinol 3-O-methyltransferase: COQ3.
- Bilirubin <=> Bilirubin beta-diglucuronide. 2 UDP-glucuronate + Bilirubin <=> 2 UDP + Bilirubin beta-diglucuronide (R02389, EC 2.4.1.17). Catalysed by glucuronosyltransferase: 120374450, 120374494, 120374495, 120375062, 120406053.
- Bilirubin beta-diglucuronide <=> D-Urobilinogen. Bilirubin beta-diglucuronide + 2 H2O + 3 Reduced acceptor <=> D-Urobilinogen + 2 D-Glucuronate + 3 Acceptor (R04979, EC 3.2.1.31). Catalysed by beta-glucuronidase: GUSB (120387370).
- Bilirubin <=> Biliverdin. Bilirubin + NAD+ <=> Biliverdin + NADH + H+ (R02391, EC 1.3.1.24). Catalysed by biliverdin reductase: BLVRA (120397944); biliverdin reductase / flavin reductase: BLVRB (120388171).
- Bilirubin <=> Biliverdin. Bilirubin + NADP+ <=> Biliverdin + NADPH + H+ (R02393, EC 1.3.1.24). Catalysed by biliverdin reductase: BLVRA; biliverdin reductase / flavin reductase: BLVRB.
- Prunasin <=> Mandelonitrile. Prunasin + H2O <=> Mandelonitrile + D-Glucose (R02558, EC 3.2.1.21). Catalysed by beta-glucosidase: 120389032; beta-glucosidase: 120406368.
- Long-chain acyl-CoA <=> Long-chain fatty acid. Long-chain acyl-CoA + H2O <=> Long-chain fatty acid + CoA (R09450, EC 3.1.2.2). Catalysed by acyl-coenzyme A thioesterase 1/2/4: 120404304, 120404305; acyl-coenzyme A thioesterase THEM4: LOC120390654 (120390654); acyl-coenzyme A thioesterase 7: ACOT7 (120387821).
- Long-chain acyl-CoA <=> Long-chain alcohol. Long-chain acyl-CoA + 2 NADPH + 2 H+ <=> Long-chain alcohol + 2 NADP+ + CoA (R10104, EC 1.2.1.84). Catalysed by alcohol-forming fatty acyl-CoA reductase: FAR1 (120403931), FAR2 (120408414).
- Prunasin <=> Amygdalin. Prunasin + D-Glucose <=> Amygdalin + H2O (R02985, EC 3.2.1.21). Catalysed by beta-glucosidase: 120389032; beta-glucosidase: 120406368.
- (S)-3-Hydroxybutanoyl-CoA <=> Crotonoyl-CoA. (S)-3-Hydroxybutanoyl-CoA <=> Crotonoyl-CoA + H2O (R03026, EC 4.2.1.17). Catalysed by enoyl-CoA hydratase: ECHS1 (120369400); enoyl-CoA hydratase / 3-hydroxyacyl-CoA dehydrogenase / 3,2-trans-enoyl-CoA isomerase: EHHADH; enoyl-CoA hydratase / long-chain 3-hydroxyacyl-CoA dehydrogenase: HADHA (120400398).
- (S)-2-Methylbutanoyl-CoA <=> 2-Methylbut-2-enoyl-CoA. (S)-2-Methylbutanoyl-CoA + Acceptor <=> 2-Methylbut-2-enoyl-CoA + Reduced acceptor (R03172, EC 1.3.8.1, 1.3.8.5, 1.3.8.7). Catalysed by butyryl-CoA dehydrogenase: ACADS; acyl-CoA dehydrogenase: ACADM; short-chain 2-methylacyl-CoA dehydrogenase: ACADSB.
- Links (S)-2-Methylbutanoyl-CoA and CoA. (S)-2-Methylbutanoyl-CoA + Enzyme N6-(dihydrolipoyl)lysine <=> CoA + [Dihydrolipoyllysine-residue (2-methylpropanoyl)transferase] S-(2-methylbutanoyl)dihydrolipoyllysine (R03174, EC 2.3.1.168). Catalysed by 2-oxoisovalerate dehydrogenase E2 component (dihydrolipoyl transacylase): DBT (120370273).
- Lathosterol <=> 5alpha-Cholest-8-en-3beta-ol (R03353, EC 5.3.3.5). Catalysed by cholestenol Delta-isomerase: EBP.
- Calcidiol <=> Vitamin D3. Calcidiol + [Oxidized NADPH---hemoprotein reductase] + H2O <=> Vitamin D3 + [Reduced NADPH---hemoprotein reductase] + Oxygen (R03611, EC 1.14.14.24). Catalysed by vitamin D 25-hydroxylase: 120403720.
- 5-Phosphoribosylamine <=> 5'-Phosphoribosylglycinamide. ATP + 5-Phosphoribosylamine + Glycine <=> ADP + Orthophosphate + 5'-Phosphoribosylglycinamide (R04144, EC 6.3.4.13). Catalysed by phosphoribosylamine--glycine ligase / phosphoribosylglycinamide formyltransferase / phosphoribosylformylglycinamidine cyclo-ligase: GART (120371872), LOC120388475 (120388475).
- 5'-Phosphoribosylglycinamide <=> 5'-Phosphoribosyl-N-formylglycinamide. 10-Formyltetrahydrofolate + 5'-Phosphoribosylglycinamide <=> Tetrahydrofolate + 5'-Phosphoribosyl-N-formylglycinamide (R04325, EC 2.1.2.2). Catalysed by phosphoribosylamine--glycine ligase / phosphoribosylglycinamide formyltransferase / phosphoribosylformylglycinamidine cyclo-ligase: GART, LOC120388475.
- 5'-Phosphoribosyl-N-formylglycinamide <=> 2-(Formamido)-N1-(5'-phosphoribosyl)acetamidine. ATP + 5'-Phosphoribosyl-N-formylglycinamide + L-Glutamine + H2O <=> ADP + Orthophosphate + 2-(Formamido)-N1-(5'-phosphoribosyl)acetamidine + L-Glutamate (R04463, EC 6.3.5.3). Catalysed by phosphoribosylformylglycinamidine synthase: PFAS (120381394).
- 2-(Formamido)-N1-(5'-phosphoribosyl)acetamidine <=> Aminoimidazole ribotide. ATP + 2-(Formamido)-N1-(5'-phosphoribosyl)acetamidine <=> ADP + Orthophosphate + Aminoimidazole ribotide (R04208, EC 6.3.3.1). Catalysed by phosphoribosylamine--glycine ligase / phosphoribosylglycinamide formyltransferase / phosphoribosylformylglycinamidine cyclo-ligase: GART, LOC120388475.
- 1-(5'-Phosphoribosyl)-5-amino-4-(N-succinocarboxamide)-imidazole <=> 1-(5'-Phosphoribosyl)-5-amino-4-imidazolecarboxamide. 1-(5'-Phosphoribosyl)-5-amino-4-(N-succinocarboxamide)-imidazole <=> Fumarate + 1-(5'-Phosphoribosyl)-5-amino-4-imidazolecarboxamide (R04559, EC 4.3.2.2). Catalysed by adenylosuccinate lyase: ADSL (120372343).
- 1-(5'-Phosphoribosyl)-5-amino-4-imidazolecarboxamide <=> 1-(5'-Phosphoribosyl)-5-formamido-4-imidazolecarboxamide. 10-Formyltetrahydrofolate + 1-(5'-Phosphoribosyl)-5-amino-4-imidazolecarboxamide <=> Tetrahydrofolate + 1-(5'-Phosphoribosyl)-5-formamido-4-imidazolecarboxamide (R04560, EC 2.1.2.3). Catalysed by phosphoribosylaminoimidazolecarboxamide formyltransferase / IMP cyclohydrolase: ATIC.
- (2S,3S)-3-Hydroxy-2-methylbutanoyl-CoA <=> 2-Methylacetoacetyl-CoA. (2S,3S)-3-Hydroxy-2-methylbutanoyl-CoA + NAD+ <=> 2-Methylacetoacetyl-CoA + NADH + H+ (R04203, EC 1.1.1.178, 1.1.1.35). Catalysed by 3-hydroxyacyl-CoA dehydrogenase: HADH; enoyl-CoA hydratase / 3-hydroxyacyl-CoA dehydrogenase / 3,2-trans-enoyl-CoA isomerase: EHHADH; 3-hydroxyacyl-CoA dehydrogenase / 3-hydroxy-2-methylbutyryl-CoA dehydrogenase: HSD17B10 (120388542).
- (2S,3S)-3-Hydroxy-2-methylbutanoyl-CoA <=> 2-Methylbut-2-enoyl-CoA. (2S,3S)-3-Hydroxy-2-methylbutanoyl-CoA <=> 2-Methylbut-2-enoyl-CoA + H2O (R04204, EC 4.2.1.17). Catalysed by enoyl-CoA hydratase: ECHS1; enoyl-CoA hydratase / 3-hydroxyacyl-CoA dehydrogenase / 3,2-trans-enoyl-CoA isomerase: EHHADH; enoyl-CoA hydratase / long-chain 3-hydroxyacyl-CoA dehydrogenase: HADHA.
- Lathosterol <=> 7-Dehydrocholesterol. Lathosterol + 2 Ferrocytochrome b5 + Oxygen + 2 H+ <=> 7-Dehydrocholesterol + 2 Ferricytochrome b5 + 2 H2O (R07215, EC 1.14.19.20). Catalysed by Delta7-sterol 5-desaturase: SC5D.
- 1,7-Dimethylxanthine <=> 5-Acetylamino-6-formylamino-3-methyluracil (R07940, EC 2.3.1.5). Catalysed by arylamine N-acetyltransferase: 120384422, 120384755.
- 1,7-Dimethylxanthine <=> 1,7-Dimethyluric acid. 1,7-Dimethylxanthine + Oxygen + H2O <=> 1,7-Dimethyluric acid + Hydrogen peroxide (R07977, EC 1.17.3.2). Catalysed by xanthine dehydrogenase/oxidase: XDH (120400858).
- alpha-D-Glucose <=> alpha-D-Glucose 6-phosphate. alpha-D-Glucose + ADP <=> alpha-D-Glucose 6-phosphate + AMP (R09085, EC 2.7.1.147). Catalysed by ADP-dependent glucokinase: ADPGK.
- Very-long-chain (3R)-3-hydroxyacyl-CoA <=> Very-long-chain 3-oxoacyl-CoA. Very-long-chain (3R)-3-hydroxyacyl-CoA + NADP+ <=> Very-long-chain 3-oxoacyl-CoA + NADPH + H+ (R10826, EC 1.1.1.330). Catalysed by 17beta-estradiol 17-dehydrogenase / very-long-chain 3-oxoacyl-CoA reductase: 120388126, HSD17B12 (120404380).
- Very-long-chain (3R)-3-hydroxyacyl-CoA <=> Very-long-chain trans-2,3-dehydroacyl-CoA. Very-long-chain (3R)-3-hydroxyacyl-CoA <=> Very-long-chain trans-2,3-dehydroacyl-CoA + H2O (R10827, EC 4.2.1.134). Catalysed by very-long-chain (3R)-3-hydroxyacyl-CoA dehydratase: HACD3 (120373723), HACD2 (120374712), HACD1 (120397933), HACD4 (120408183).
- Very-long-chain trans-2,3-dehydroacyl-CoA <=> Very-long-chain acyl-CoA. Very-long-chain acyl-CoA + NADP+ <=> Very-long-chain trans-2,3-dehydroacyl-CoA + NADPH + H+ (R10828, EC 1.3.1.93). Catalysed by very-long-chain enoyl-CoA reductase: 120370281, TECR (120391408).
- UDP-glucose <=> D-Glucose 1-phosphate. UDP-glucose + H2O <=> UMP + D-Glucose 1-phosphate (R00287, EC 3.6.1.9). Catalysed by ectonucleotide pyrophosphatase/phosphodiesterase family member 1/3: ENPP3 (120401704), ENPP1 (120401731).
- UDP-glucose <=> D-Glucose 1-phosphate. UTP + D-Glucose 1-phosphate <=> Diphosphate + UDP-glucose (R00289, EC 2.7.7.9). Catalysed by UTP--glucose-1-phosphate uridylyltransferase: UGP2 (120401064).
- UDP-glucose <=> Amylose. UDP-glucose + Amylose <=> UDP + Amylose (R00292, EC 2.4.1.11). Catalysed by glycogen synthase: GYS2 (120387877), GYS1 (120388260); glycogenin: GYG1 (120372007), GYG2 (120383700).
- D-Fructose <=> D-Fructose 6-phosphate. ATP + D-Fructose <=> ADP + D-Fructose 6-phosphate (R00760, EC 2.7.1.1). Catalysed by hexokinase: HK3, LOC120397750, HK1, HKDC1.
- Sucrose <=> D-Fructose. Sucrose + H2O <=> D-Fructose + D-Glucose (R00801, EC 3.2.1.20). Catalysed by alpha-glucosidase: 120380997; maltase-glucoamylase: SI (120371851); lysosomal alpha-glucosidase: 120373231, GAA (120383165); neutral alpha-glucosidase C: GANC (120403528).
- (S)-3-Methyl-2-oxopentanoic acid + Enzyme N6-(lipoyl)lysine <=> [Dihydrolipoyllysine-residue (2-methylpropanoyl)transferase] S-(2-methylbutanoyl)dihydrolipoyllysine + CO2 (R04225, EC 1.2.4.4). Catalysed by 2-oxoisovalerate dehydrogenase E1 component subunit alpha: BCKDHA (120388958); 2-oxoisovalerate dehydrogenase E1 component subunit beta: BCKDHB (120402115).
- Episterol + 2 Ferrocytochrome b5 + Oxygen + 2 H+ <=> 5,7,24(28)-Ergostatrienol + 2 Ferricytochrome b5 + 2 H2O (R07505). Catalysed by Delta7-sterol 5-desaturase: SC5D.
- Enzyme N6-(dihydrolipoyl)lysine + NAD+ <=> Enzyme N6-(lipoyl)lysine + NADH + H+ (R07618, EC 1.8.1.4). Catalysed by dihydrolipoyl dehydrogenase: DLD.

## Other genes on the map
- PDHX (120405120): dihydrolipoamide dehydrogenase-binding protein of pyruvate dehydrogenase complex [K13997]
- BPNT2 (120396396): Golgi-resident PAP phosphatase [K15759; EC 3.1.3.7]

## Modules complete in this genome
- C10-C20 isoprenoid biosynthesis, non-plant eukaryotes (M00367)
- C5 isoprenoid biosynthesis, mevalonate pathway (M00095)
